Aminoacyl-tRNA biosynthesis in Coprococcus comes (metagenomic species pangenome msp_0259)
Subsystem of Gut microbiome atlas model msp_0259, a genome-scale metabolic model of Coprococcus comes (metagenomic species pangenome msp_0259). It holds 18 reactions.
The model file names no subsystems; reactions are grouped by the subsystem or pathway that their identifiers have in BiGG, VMH, KEGG or MetaCyc, so a group may be only a fragment of its pathway.

reaction | equation | compartment | EC | gene rule | PMID
L-Tyrosine:tRNA(Tyr) ligase (AMP-forming) | ATP + H+ + L-Tyrosine + tRNA(Tyr) => PPi + AMP + L-Tyrosyl-tRNA(Tyr) | cytosol | 6.1.1.1 | - | -
L-Alanine:tRNA(Ala) ligase (AMP-forming) | ATP + L-Alanine + H+ + tRNA(Ala) => PPi + AMP + L-Alanyl-tRNA | cytosol | 6.1.1.7 | - | -
L-Arginine:tRNA(Arg) ligase (AMP-forming) | ATP + L-Arginine + H+ + tRNA(Arg) => PPi + AMP + L-Arginyl-tRNA | cytosol | 6.1.1.19 | - | -
L-Asparagine:tRNA(Asn) ligase (AMP-forming) | ATP + H+ + L-Asparagine + tRNA(Asn) => PPi + AMP + Asn-tRNA(Asn) | cytosol | 6.1.1.22 | - | -
L-Cysteine:tRNA(Cys) ligase (AMP-forming) | ATP + H+ + L-Cysteine + tRNA(Cys) => PPi + AMP + L-Cysteinyl-tRNA(Cys) | cytosol | 6.1.1.16 | - | -
L-Glutamine:tRNA(Gln) ligase (AMP-forming) | ATP + L-Glutamine + H+ + tRNA(Gln) => PPi + AMP + Gln-tRNA(Gln) | cytosol | 6.1.1.18 | - | -
Glycine:tRNA(Gly) ligase (AMP-forming) | ATP + Glycine + H+ + tRNA(Gly) => PPi + AMP + Glycyl-tRNA(Gly) | cytosol | 6.1.1.14 | - | -
L-Histidine:tRNA(His) ligase (AMP-forming) | ATP + H+ + L-Histidine + tRNA(His) => PPi + AMP + L-Histidyl-tRNA(His) | cytosol | 6.1.1.21 | - | -
L-Isoleucine:tRNA(Ile) ligase (AMP-forming) | ATP + H+ + L-Isoleucine + tRNA(Ile) => PPi + AMP + L-Isoleucyl-tRNA(Ile) | cytosol | 6.1.1.5 | - | -
L-Leucine:tRNA(Leu) ligase (AMP-forming) | ATP + H+ + L-Leucine + tRNA(Leu) => PPi + AMP + L-Leucyl-tRNA | cytosol | 6.1.1.4 | - | -
L-Methionine:tRNAMet ligase (AMP-forming) | ATP + L-Methionine + H+ + tRNA(Met) => PPi + AMP + L-Methionyl-tRNA | cytosol | 6.1.1.10 | - | -
L-Phenylalanine:tRNA(Ala) ligase (AMP-forming) | ATP + L-Phenylalanine + H+ + tRNA(Phe) => PPi + AMP + L-Phenylalanyl-tRNA(Phe) | cytosol | 6.1.1.20 | - | -
L-Proline:tRNA(Pro) ligase (AMP-forming) | ATP + H+ + L-Proline + tRNA(Pro) => PPi + AMP + L-Prolyl-tRNA(Pro) | cytosol | 6.1.1.15 | - | -
L-Serine:tRNA(Ser) ligase (AMP-forming) | ATP + L-Serine + tRNA(Ser) => PPi + AMP + L-Seryl-tRNA(Ser) | cytosol | 6.1.1.11 | - | -
L-Threonine:tRNA(Thr) ligase (AMP-forming) | ATP + L-Threonine + tRNA(Thr) => PPi + AMP + L-Threonyl-tRNA(Thr) | cytosol | 6.1.1.3 | - | -
L-Tryptophan -tRNA(Trp) ligase (AMP-forming) | ATP + L-Tryptophan + H+ + tRNA(Trp) => PPi + AMP + L-Tryptophanyl-tRNA(Trp) | cytosol | 6.1.1.2 | - | -
L-Valine:tRNAVal ligase (AMP-forming) | ATP + H+ + L-Valine + tRNA(Val) => PPi + AMP + L-Valyl-tRNA(Val) | cytosol | 6.1.1.9 | - | -
L-Aspartate:tRNA(Asp) ligase (AMP-forming) | ATP + L-Aspartate + H+ + tRNA(Asp) => PPi + AMP + L-Aspartyl-tRNA(Asp) | cytosol | 6.1.1.12, 6.1.1.23 | - | -